KBase model GCF_000015285.1: Lysine degradation
Organism: Psychromonas ingrahamii 37
5 reactions and 4 genes.
The model file names no subsystems; reactions are grouped by the subsystem or pathway that their identifiers have in BiGG, VMH, KEGG or MetaCyc, so a group may be only a fragment of its pathway.

- 2-Oxo-6-aminocaproate -> H2O + H+ + delta1-Piperideine-2-carboxylate in the cytosol. 6-Amino-2-oxohexanoate cyclation, no gene assigned.
- NADP + L-Pipecolate <-> NADPH + 2 H+ + delta1-Piperideine-2-carboxylate in the cytosol. L-Pipecolate:NADP+ 2-oxidoreductase (EC 1.5.1.1, 1.5.1.21), encoded by PING_RS10935.
- NAD + L-Pipecolate <-> NADH + 2 H+ + delta1-Piperideine-2-carboxylate in the cytosol. L-Pipecolate:NAD+ 2-oxidoreductase (EC 1.5.1.1, 1.5.1.21), encoded by PING_RS10935.
- L-Lysine <-> L-beta-Lysine in the cytosol. L-Lysine 2,3-aminomutase (EC 5.4.3.2), encoded by PING_RS16925 and PING_RS09925.
- NADH + H+ + Crotonyl-CoA -> NAD + Butyryl-CoA in the cytosol. Butanoyl-CoA:(acceptor) 2,3-oxidoreductase (EC 1.3.1.44, 1.3.8.1), encoded by PING_RS13440.

Genes: PING_RS10935, PING_RS16925, PING_RS09925, PING_RS13440